Pathway: Flagellar assembly - Pseudomonas aeruginosa M18
KEGG pathway paf02040
Organism: Pseudomonas aeruginosa M18 (Prokaryotes > Bacteria > other Gammaproteobacteria > Pseudomonas)
The steps and any description are KEGG's general ones. This genome's genes are matched to them by orthology.
Class: Cellular Processes > Cell motility

Genes:
fliE (PAM18_3934): flagellar hook-basal body protein FliE [K02408]
fliF (PAM18_3933): flagellar MS-ring protein [K02409]
fliG (PAM18_3932): flagellar motor switch protein G [K02410]
fliH (PAM18_3931): flagellar assembly protein H [K02411]
fliI (PAM18_3930): flagellum-specific ATP synthase [K02412; EC 7.4.2.8]
fliJ (PAM18_3929): flagellar biosynthesis chaperone [K02413]
PAM18_3690: putative flagellar hook-length control protein FliK [K02414]
fliL (PAM18_3689): flagellar basal body-associated protein FliL [K02415]
PAM18_5352: flagellar basal body-associated protein FliL-like protein [K02415]
fliM (PAM18_3688): flagellar motor switch protein FliM [K02416]
fliN (PAM18_3687): flagellar motor switch protein [K02417]
fliO (PAM18_3686): flagellar protein FliO [K02418]
fliP (PAM18_3685): flagellar biosynthesis protein FliP [K02419]
fliQ (PAM18_3684): flagellar biosynthesis protein FliQ [K02420]
fliR (PAM18_3683): flagellar biosynthesis protein FliR [K02421]
flhA (PAM18_3679): flagellar biosynthesis protein FlhA [K02400]
flhB (PAM18_3682): flagellar biosynthesis protein FlhB [K02401]
flgA (PAM18_1615): flagellar basal body P-ring biosynthesis protein FlgA [K02386]
flgB (PAM18_3967): flagellar basal body rod protein FlgB [K02387]
flgC (PAM18_3966): flagellar basal body rod protein FlgC [K02388]
flgD (PAM18_3965): flagellar basal body rod modification protein [K02389]
flgE (PAM18_3964): flagellar hook protein FlgE [K02390]
flgF (PAM18_3963): flagellar basal body rod protein FlgF [K02391]
flgG (PAM18_3962): flagellar basal body rod protein FlgG [K02392]
flgH (PAM18_3961): flagellar basal body L-ring protein [K02393]
flgI (PAM18_3960): flagellar basal body P-ring protein [K02394]
flgJ (PAM18_3959): flagellar rod assembly protein/muramidase FlgJ [K02395]
flgK (PAM18_3958): flagellar hook-associated protein FlgK [K02396]
flgL (PAM18_3957): flagellar hook-associated protein FlgL [K02397]
PAM18_1460: putative outer membrane protein precursor [K21218]
fliC (PAM18_3943): flagellin type [K02406]
PAM18_3941: flagellar cap protein FliD [K02407]
fliS (PAM18_3939): flagellar protein FliS [K02422]
fliS (PAM18_3940): Flagellin-specific chaperone [K02422]
PAM18_3938: hypothetical protein [K02423]
motC (PAM18_3671): flagellar motor protein [K02556]
motA (PAM18_5065): flagellar motor protein MotA [K02556]
motD (PAM18_3670): flagellar motor protein MotD [K02557]
motB (PAM18_5064): flagellar motor protein MotB [K02557]
flgM (PAM18_1614): FlgM [K02398]
flgN (PAM18_1613): putative export chaperone involved in flagellar synthesis [K02399]
PAM18_0310: putative binding protein component of ABC transporter [K02424]
rpoD (PAM18_0577): RNA polymerase sigma factor RpoD [K03086]
fleQ (PAM18_3937): transcriptional regulator FleQ [K10941]
rpoN (PAM18_4553): RNA polymerase factor sigma-54 [K03092]
fleR (PAM18_3935): two-component response regulator [K10943]
fliA (PAM18_3676): flagellar biosynthesis sigma factor [K02405]
